One subsystem of reconC (resendislab/Modeling_Heterogeneity_Cancer_Metabolism_MICOM), a genome-scale metabolic model of Homo sapiens: 25 reactions.

- cholesta-5,7-dien-3beta-ol [endoplasmic reticulum] <=> cholesta-5,7-dien-3beta-ol [cytoplasm]. cholesterol precursor intracellular transport, no gene assigned. PMID 12770731. specific mechanism not known, proton dependence for trans-mit transport has been suggested, however directionality and stoichiometry has not yet been elucidated. see PMID: 12770731 and others NJ
- arachidonate [cytoplasm] <=> arachidonate [endoplasmic reticulum]. intracellular transport, no gene assigned. unknown mechanism, presumed diffusion NJ
- CO2 [cytoplasm] <=> CO2 [endoplasmic reticulum]. CO2 endoplasmic reticular transport via diffusion, no gene assigned.
- coenzyme A(4-) [cytoplasm] <=> coenzyme A(4-) [endoplasmic reticulum]. COA transporter, endoplasmic reticulum, no gene assigned.
- FADH2(2-) [cytoplasm] => FADH2(2-) [endoplasmic reticulum]. FADH2 transporter, endoplasmic reticulum, no gene assigned. diffusion - but unidirectional uptake into ER (to avoid loops w/ NAD/NADP) NJ
- FAD [endoplasmic reticulum] => FAD [cytoplasm]. FAD transporter, endoplasmic reticulum, no gene assigned. diffusion - but unidirectional output from ER (to avoid loops w/ NAD/NADP) NJ
- formate [cytoplasm] <=> formate [endoplasmic reticulum]. FOR transporter, endoplasmic reticulum, no gene assigned.
- D-glucuronate [cytoplasm] => D-glucuronate [endoplasmic reticulum]. glucuronate endoplasmic reticular transport, no gene assigned.
- L-gulonate [endoplasmic reticulum] => L-gulonate [cytoplasm]. L-gulonate endoplasmic reticular export, no gene assigned.
- H2O [cytoplasm] <=> H2O [endoplasmic reticulum]. H2O endoplasmic reticulum transport, no gene assigned.
- H+ [cytoplasm] <=> H+ [endoplasmic reticulum]. H transporter, endoplasmic reticulum, no gene assigned.
- NADPH(4-) [cytoplasm] => NADPH(4-) [endoplasmic reticulum]. NADPH transporter, endoplasmic reticulum, no gene assigned. diffusion - but unidirectional uptake into ER (to avoid loops w/ NAD/NADP) NJ
- NADP(3-) [endoplasmic reticulum] => NADP(3-) [cytoplasm]. NADP transporter, endoplasmic reticulum, no gene assigned. diffusion - but unidirectional output from ER (to avoid loops w/ NAD/NADP) NJ
- dioxygen [cytoplasm] <=> dioxygen [endoplasmic reticulum]. O2  transport, endoplasmic reticulum, no gene assigned.
- diphosphate(3-) [cytoplasm] <=> diphosphate(3-) [endoplasmic reticulum]. Diphosphate transporter, endoplasmic reticulum, no gene assigned.
- thromboxane A2(1-) [cytoplasm] <=> thromboxane A2(1-) [endoplasmic reticulum]. thromboxane A2 intracellular transport, no gene assigned. unknown mechanism for transport - known to be secreted from cells - unknown mechanism or pathway, TXA2tr -> TXA2te to get to EC space NJ
- (R)-carnitine [cytoplasm] <=> (R)-carnitine [endoplasmic reticulum]. Active transport, no gene assigned. PMID 10460205, 1296165, 16288981, 17466261, 2199597, 6219439, 6361812, 8353366.
- (R)-carnitine [cytoplasm] + O-linoelaidylcarnitine [endoplasmic reticulum] <=> (R)-carnitine [endoplasmic reticulum] + O-linoelaidylcarnitine [cytoplasm]. Facilitated diffusion, no gene assigned. PMID 14598172, 1735445, 18406340, 1988962, 2351134, 2355017, 6361812, 7892212, 8132483.
- alpha-D-ribofuranose 5-phosphate [cytoplasm] <=> alpha-D-ribofuranose 5-phosphate [endoplasmic reticulum]. Free diffusion, no gene assigned. PMID 7419607.
- D-ribulose 5-phosphate(2-) [cytoplasm] <=> D-ribulose 5-phosphate(2-) [endoplasmic reticulum]. Free diffusion, no gene assigned. PMID 16756494.
- linoleoyl-CoA [cytoplasm] <=> linoleoyl-CoA [endoplasmic reticulum]. Transport reaction, no gene assigned. PMID 17466261.
- (R)-carnitine [cytoplasm] + alpha-linolenate [endoplasmic reticulum] => (R)-carnitine [endoplasmic reticulum] + alpha-linolenate [cytoplasm]. Utilized transport, no gene assigned. PMID 17466261.
- gamma-linolenoyl-CoA(4-) [cytoplasm] <=> gamma-linolenoyl-CoA(4-) [endoplasmic reticulum]. Utilized transport, no gene assigned. PMID 10049700, 10574970, 11389679, 11557028, 11564694, 12824232, 12930836, 14574404, 16288981, 911815.
- cholesterol [endoplasmic reticulum] <=> cholesterol [cytoplasm]. transport of cholesterol into the cytosol, no gene assigned. PMID 11229876. newly synthesized cholesterol may either be incorporated into membrane or transported out of enterocytes.
- 2-trans,6-trans-farnesyl diphosphate(3-) [cytoplasm] <=> 2-trans,6-trans-farnesyl diphosphate(3-) [endoplasmic reticulum]. transport of Farnesyl diphosphate into the endoplasmic reticulum, no gene assigned. required for cholesterol synthesis in E.R.

Subsystem: Transport, endoplasmic reticular